One subsystem of Path2Models BMID000000141142, a genome-scale metabolic model of Corallococcus coralloides (strain ATCC 25202 / DSM 2259 / NBRC 100086 / M2): 39 reactions and 40 genes.
The model assigns no subsystems; reactions are grouped by the KEGG pathway of their KEGG reaction, so a group may be only a fragment of its pathway. Arrows are two-way because the pipeline did not curate directions.

1. L-Glutamate:ammonia ligase (ADP-forming), EC 6.3.1.2
   H(+) + L-glutamine zwitterion + ADP + phosphate <-> NH4(+) + ATP + L-glutamate  (intracellular)
   Genes: COCOR_00825 or COCOR_06120 or COCOR_03648 or COCOR_04053
   KEGG R00253

2. L-glutamate:NAD+ oxidoreductase (deaminating), EC 1.4.1.2, 1.4.1.3, 1.4.1.4
   H2O + NAD(+) + L-glutamate <-> H(+) + NADH(2-) + NH4(+) + 2-oxoglutarate  (intracellular)
   Genes: COCOR_03572 or COCOR_06398 or COCOR_00470 or COCOR_00943 or COCOR_00944 or COCOR_03253
   KEGG R00243

3. L-Glutamate:NADP+ oxidoreductase (deaminating), EC 1.4.1.13, 1.4.1.2, 1.4.1.3, 1.4.1.4
   H2O + NADP(+) + L-glutamate <-> H(+) + NH4(+) + 2-oxoglutarate + NADPH  (intracellular)
   Genes: COCOR_03572 or COCOR_06398 or COCOR_00470 or COCOR_00943 or COCOR_00944 or COCOR_03253
   KEGG R00248

4. L-erythro-4-hydroxyglutamate:2-oxoglutarate aminotransferase, EC 2.6.1.1, 2.6.1.23
   2-oxoglutarate + 4-hydroxy-L-glutamate(1-) <-> L-glutamate + D-4-hydroxy-2-oxoglutarate  (intracellular)
   Genes: COCOR_00470 or COCOR_03253
   KEGG R05052

5. D-Aspartate:2-oxoglutarate aminotransferase, EC 2.6.1.21
   4-hydroxy-L-glutamate(1-) + oxaloacetate <-> D-4-hydroxy-2-oxoglutarate + D-aspartate(1-)  (intracellular)
   Genes: COCOR_00470 or COCOR_03253
   KEGG R05053

6. L-Glutamine amidohydrolase, EC 1.4.1.13, 1.4.7.1, 3.5.1.2, 3.5.1.38, 4.3.3.6, 6.3.5.4, 6.3.5.5
   H2O + L-glutamine zwitterion <-> NH4(+) + L-glutamate  (intracellular)
   Genes: COCOR_03648 or COCOR_04053 or COCOR_00825 or COCOR_06120
   KEGG R00256

7. (S)-1-pyrroline-5-carboxylate:NAD+ oxidoreductase, EC 1.5.1.-, 1.5.1.12
   2 H2O + (S)-1-pyrroline-5-carboxylate + NAD(+) <-> H(+) + NADH(2-) + L-glutamate  (intracellular)
   Genes: COCOR_06415
   KEGG R00707

8. (S)-1-pyrroline-5-carboxylate:NADP+ oxidoreductase, EC 1.5.1.12
   2 H2O + (S)-1-pyrroline-5-carboxylate + NADP(+) <-> H(+) + NADPH + L-glutamate  (intracellular)
   Genes: COCOR_06415
   KEGG R00708

9. L-Glutamate 5-semialdehyde:NAD+ oxidoreductase, EC 1.5.1.12
   H2O + L-glutamic 5-semialdehyde zwitterion + NAD(+) <-> 2 H(+) + NADH(2-) + L-glutamate  (intracellular)
   Genes: COCOR_06415
   KEGG R00245

10. ATP:L-glutamate 5-phosphotransferase, EC 2.7.2.11
   ATP + L-glutamate <-> L-gamma-glutamyl phosphate(2-) + ADP  (intracellular)
   Genes: COCOR_01247
   KEGG R00239

11. N2-Acetyl-L-ornithine:L-glutamate N-acetyltransferase, EC 2.3.1.35
   L-ornithinium(1+) + N-acetyl-L-glutamate(2-) <-> N(2)-acetyl-L-ornithine zwitterion + L-glutamate  (intracellular)
   Genes: COCOR_00961 or COCOR_02388
   KEGG R02282

12. N2-Acetyl-L-ornithine amidohydrolase, EC 3.5.1.14, 3.5.1.16
   H2O + N(2)-acetyl-L-ornithine zwitterion <-> L-ornithinium(1+) + acetate  (intracellular)
   Genes: COCOR_00961 or COCOR_02388
   KEGG R00669

13. L-ornithine ammonia-lyase (cyclizing; L-proline-forming), EC 4.3.1.12
   L-ornithinium(1+) <-> L-proline + NH4(+)  (intracellular)
   Genes: COCOR_00347 or COCOR_04347 or COCOR_04677 or COCOR_05028
   KEGG R00671

14. Urea amidohydrolase, EC 3.5.1.5
   2 H(+) + urea + H2O <-> CO(2) + 2 NH4(+)  (intracellular)
   Genes: COCOR_07674 or COCOR_07675
   KEGG R00131

15. S-adenosyl-L-methionine carboxy-lyase [(5-deoxy-5-adenosyl)(3-aminopropyl)methylsulfonium-forming], EC 4.1.1.50
   H(+) + S-adenosyl-L-methionine <-> CO(2) + S-adenosylmethioninaminium  (intracellular)
   Genes: COCOR_01130
   KEGG R00178

16. S-adenosylmethioninamine:putrescine 3-aminopropyltransferase, EC 2.5.1.16
   H(+) + spermidine(3+) + 5'-S-methyl-5'-thioadenosine <-> putrescine + S-adenosylmethioninaminium  (intracellular)
   Genes: COCOR_01134 or COCOR_05804
   KEGG R01920

17. S-adenosylmethioninamine:spermidine 3-aminopropyltransferase, EC 2.5.1.16, 2.5.1.22
   H(+) + 5'-S-methyl-5'-thioadenosine + spermine(4+) <-> spermidine(3+) + S-adenosylmethioninaminium  (intracellular)
   Genes: COCOR_01134 or COCOR_05804
   KEGG R02869

18. Agmatine amidinohydrolase, EC 3.5.3.11
   H2O + agmatinium(2+) <-> urea + putrescine  (intracellular)
   Genes: COCOR_03465
   KEGG R01157

19. L-arginine carboxy-lyase (agmatine-forming), EC 4.1.1.19
   H(+) + L-argininium(1+) <-> CO(2) + agmatinium(2+)  (intracellular)
   Genes: COCOR_05298
   KEGG R00566

20. Agmatine iminohydrolase, EC 3.5.3.12
   H2O + agmatinium(2+) <-> N-carbamoylputrescinium(1+) + NH4(+)  (intracellular)
   Genes: COCOR_06682
   KEGG R01416

21. 4-Guanidinobutanamide amidohydrolase, EC 3.5.1.4
   H2O + 4-guanidiniumylbutanamide(1+) <-> 4-guanidinobutanoic acid zwitterion + NH4(+)  (intracellular)
   Genes: COCOR_02843 or COCOR_05748
   KEGG R03180

22. N2-succinyl-L-arginine iminohydrolase (decarboxylating), EC 2.6.1.69, 3.5.3.23
   2 H(+) + N(2)-(3-carboxylatopropionyl)-L-arginine(1-) + 2 H2O <-> N(2)-succinyl-L-ornithinate(1-) + CO(2) + 2 NH4(+)  (intracellular)
   Genes: COCOR_00993
   KEGG R04189

23. N-Acetylputrescine:oxygen oxidoreductase(deaminating)(flavin-containing), EC 1.4.3.4
   H(+) + NH4(+) + 4-acetamidobutanal + hydrogen peroxide <-> H(+) + N-acetylputrescinium + H2O + dioxygen  (intracellular)
   Genes: COCOR_00756
   KEGG R04025

24. L-Proline:NAD+ 5-oxidoreductase, EC 1.5.1.2, 1.5.99.8
   H(+) + H(+) + NADH(2-) + (S)-1-pyrroline-5-carboxylate <-> L-proline + NAD(+)  (intracellular)
   Genes: COCOR_04897 or COCOR_07996
   KEGG R01248

25. trans-4-Hydroxy-L-proline:NAD+ 5-oxidoreductase, EC 1.5.1.12, 1.5.1.2
   H(+) + H(+) + NADH(2-) + 1-pyrroline-3-hydroxy-5-carboxylate <-> NAD(+) + trans-4-hydroxy-L-proline zwitterion  (intracellular)
   Genes: COCOR_04897
   KEGG R03291

26. trans-4-Hydroxy-L-proline:NADP+ 5-oxidoreductase, EC 1.5.1.12, 1.5.1.2
   H(+) + H(+) + NADPH + 1-pyrroline-3-hydroxy-5-carboxylate <-> NADP(+) + trans-4-hydroxy-L-proline zwitterion  (intracellular)
   Genes: COCOR_04897
   KEGG R03293

27. trans-4-Hydroxy-L-proline:(acceptor) oxidoreductase, EC 1.5.-.-, 1.5.1.12, 1.5.99.8
   H(+) + FADH2 + 1-pyrroline-3-hydroxy-5-carboxylate <-> trans-4-hydroxy-L-proline zwitterion + FAD  (intracellular)
   Genes: COCOR_04897
   KEGG R03295

28. N-acetyl-L-glutamate-5-semialdehyde:NADP+ 5-oxidoreductase (phosphrylating), EC 1.2.1.38
   H(+) + N-acetyl-L-gamma-glutamyl phosphate(3-) + NADPH <-> 2-acetamido-5-oxopentanoate + NADP(+) + phosphate  (intracellular)
   Genes: COCOR_02066 or COCOR_02384
   KEGG R03443

29. L-Proline:NADP+ 5-oxidoreductase, EC 1.5.1.2
   2 H(+) + (S)-1-pyrroline-5-carboxylate + NADPH <-> L-proline + NADP(+)  (intracellular)
   Genes: COCOR_04897 or COCOR_07996
   KEGG R01251

30. L-1-Pyrroline-3-hydroxy-5-carboxylate:NADP+ oxidoreductase, EC 1.5.1.12
   2 H2O + NADP(+) + 1-pyrroline-3-hydroxy-5-carboxylate <-> H(+) + 4-hydroxy-L-glutamate(1-) + NADPH  (intracellular)
   Genes: COCOR_06415
   KEGG R04445

31. L-1-Pyrroline-3-hydroxy-5-carboxylate:NAD+ oxidoreductase, EC 1.5.1.-, 1.5.1.12
   2 H2O + NAD(+) + 1-pyrroline-3-hydroxy-5-carboxylate <-> H(+) + NADH(2-) + 4-hydroxy-L-glutamate(1-)  (intracellular)
   Genes: COCOR_06415
   KEGG R04444

32. L-erythro-4-Hydroxyglutamate:NAD+ oxidoreductase, EC 1.5.1.12, 1.5.99.8
   H2O + L-4-hydroxyglutamate semialdehyde + NAD(+) <-> 2 H(+) + NADH(2-) + 4-hydroxy-L-glutamate(1-)  (intracellular)
   Genes: COCOR_06415 or COCOR_07996
   KEGG R05051

33. L-proline:(acceptor) oxidoreductase, EC 1.5.99.8
   H(+) + AH2 + (S)-1-pyrroline-5-carboxylate <-> L-proline + an oxidized electron acceptor  (intracellular)
   Genes: COCOR_07996 or COCOR_04897
   KEGG R01253

34. R00135, EC 3.4.11.5
   H2O + a peptide <-> L-proline + a peptide  (intracellular)
   Genes: COCOR_06541
   KEGG R00135

35. N-acetyl-L-citrulline amidohydrolase, EC 3.5.1.16, 3.5.1.-
   H2O + N-acetyl-L-citrullinate <-> L-citrulline zwitterion + acetate  (intracellular)
   Genes: COCOR_00961 or COCOR_02388
   KEGG R09107

36. L-Citrulline:L-aspartate ligase (AMP-forming), EC 6.3.4.5
   H(+) + diphosphate(3-) + AMP + (N(omega)-L-arginino)succinate(1-) <-> L-citrulline zwitterion + ATP + L-aspartate(1-)  (intracellular)
   Genes: COCOR_02386
   KEGG R01954

37. ATP:N-acetyl-L-glutamate 5-phosphotransferase, EC 2.7.2.8
   ATP + N-acetyl-L-glutamate(2-) <-> N-acetyl-L-gamma-glutamyl phosphate(3-) + ADP  (intracellular)
   Genes: COCOR_02070 or COCOR_02389
   KEGG R02649

38. succinyl-CoA:L-arginine N2-succinyltransferase, EC 2.3.1.109
   H(+) + CoA + N(2)-(3-carboxylatopropionyl)-L-arginine(1-) <-> L-argininium(1+) + succinyl-CoA(5-)  (intracellular)
   Genes: COCOR_07046
   KEGG R00832

39. 2-(Nomega-L-arginino)succinate arginine-lyase (fumarate-forming), EC 4.3.2.1
   L-argininium(1+) + fumarate(2-) <-> (N(omega)-L-arginino)succinate(1-)  (intracellular)
   Genes: COCOR_02387
   KEGG R01086

Subsystem: Arginine and proline metabolism